One subsystem of AGORA2 Enterococcus mundtii crl1656, a genome-scale metabolic model of Enterococcus mundtii crl1656, version 2.01: 4 reactions and 4 genes.

1. Adenine Phosphoribosyltransferase, EC 2.4.2.7, 2.4.2.8
   Adenine + 5-Phospho-alpha-D-ribose 1-diphosphate -> AMP + Diphosphate  (cytosol)
   Genes: IOW_RS0114305

2. Guanine Phosphoribosyltransferase, EC 2.4.2.22, 2.4.2.7, 2.4.2.8
   Guanine + 5-Phospho-alpha-D-ribose 1-diphosphate -> GMP + Diphosphate  (cytosol)
   Genes: IOW_RS0100350

3. Hypoxanthine Phosphoribosyltransferase (Hypoxanthine), EC 2.4.2.8
   Hypoxanthine + 5-Phospho-alpha-D-ribose 1-diphosphate -> IMP + Diphosphate  (cytosol)
   Genes: IOW_RS0100350

4. uracil phosphoribosyltransferase, EC 2.4.2.9
   5-Phospho-alpha-D-ribose 1-diphosphate + uracil -> Diphosphate + UMP  (cytosol)
   Genes: IOW_RS0108800 and (IOW_RS0110175 or IOW_RS0108800)

Genes: IOW_RS0114305, IOW_RS0100350, IOW_RS0108800, IOW_RS0110175

Subsystem: Nucleotide salvage pathway